Clostridium_thermocellum_ATCC_27405_SEED_model (yw595/SEED): Amino sugar and nucleotide sugar metabolism
Organism: Acetivibrio thermocellus ATCC 27405
13 reactions and 17 genes.
The model file names no subsystems; reactions are grouped by the subsystem or pathway that their identifiers have in BiGG, VMH, KEGG or MetaCyc, so a group may be only a fragment of its pathway.

reaction | equation | compartment | EC | gene rule | PMID
Acetyl-CoA:D-glucosamine-1-phosphate N-acetyltransferase | Acetyl-CoA + D-Glucosamine1-phosphate ⇌ CoA + H+ + N-Acetyl-D-glucosamine1-phosphate | cytosol | 2.3.1.4 | peg.2693 | -
UTP:N-acetyl-alpha-D-glucosamine-1-phosphate uridylyltransferase | UTP + N-Acetyl-D-glucosamine1-phosphate ⇌ PPi + UDP-N-acetylglucosamine | cytosol | 2.7.7.23 | peg.2693 | -
UDP-N-acetyl-D-glucosamine 2-epimerase | H2O + UDP-N-acetylglucosamine ⇌ UDP + N-Acetyl-D-mannosamine | cytosol | 5.1.3.14 | peg.2663 | -
N-Acetylneuraminate pyruvate-lyase (pyruvate-phosphorylating) | Phosphate + H+ + Neu5Ac ⇌ H2O + Phosphoenolpyruvate + N-Acetyl-D-mannosamine | cytosol | 2.5.1.56 | peg.3526 | -
Phosphoenolpyruvate:UDP-N-acetyl-D-glucosamine | UDP-N-acetylglucosamine + Phosphoenolpyruvate ⇌ Phosphate + H+ + UDP-N-acetylglucosamine enolpyruvate | cytosol | 2.5.1.7 | (peg.3434) or (peg.458) or (peg.2677) or (peg.2851) | -
UDP-N-acetylmuramate:NADP+ oxidoreductase | NADP + UDP-MurNAc ⇌ NADPH + H+ + UDP-N-acetylglucosamine enolpyruvate | cytosol | 1.1.1.158, 1.3.1.98 | peg.800 | -
UDP-N-acetyl-D-glucosamine 2-epimerase | UDP-N-acetylglucosamine ⇌ UDP-N-acetyl-D-mannosamine | cytosol | 5.1.3.14 | peg.2663 | -
UDP-N-acetyl-D-glucosamine 4-epimerase | UDP-N-acetylglucosamine ⇌ UDP-N-acetyl-D-galactosamine | cytosol | 5.1.3.7 | (peg.2709) or (peg.3517) or (peg.2337) or (peg.2616) | -
Hexosaminidase | H2O + Chitobiose ⇌ 2 N-Acetyl-D-glucosamine | cytosol | 3.2.1.52 | peg.1135 | -
CDPglucose 4,6-hydro-lyase | CDP-glucose ⇌ H2O + CDP-4-dehydro-6-deoxy-D-glucose | cytosol | 4.2.1.45 | peg.2619 | -
N-Acetyl-D-glucosamine-6-phosphate amidohydrolase | H2O + N-Acetyl-D-glucosamine 6-phosphate ⇌ Acetate + D-Glucosamine phosphate | cytosol | 3.5.1.25 | peg.2506 | -
D-Glucosamine 1-phosphate 1,6-phosphomutase | D-Glucosamine1-phosphate ⇌ D-Glucosamine phosphate | cytosol | 5.4.2.2 | peg.63 | -
CTP:N-acylneuraminate cytidylyltransferase | CTP + Neu5Ac ⇌ PPi + CMP-N-acetylneuraminate | cytosol | 2.7.7.43 | peg.3519 | -